Pentose and glucuronate interconversions in Blautia torques ERR1022357
Subsystem of AGORA2 Blautia torques ERR1022357, a genome-scale metabolic model of Blautia torques ERR1022357, version 2.01. It holds 3 reactions.

1. L-arabinose isomerase (ARAI), EC 5.3.1.4
   L-arabinose <=> L-Ribulose  (cytosol)
   MetaNetX MNXR5440

2. L-ribulose-phosphate 4-epimerase (RBP4E), EC 5.1.3.4
   L-Ribulose 5-phosphate <=> D-xylulose 5-phosphate(2-)  (cytosol)
   MetaNetX MNXR4588

3. xylose isomerase (XYLI1), EC 5.3.1.5
   aldehydo-D-xylose <=> D-xylulose  (cytosol)
   MetaNetX MNXR93714